Phosphatidylinositol phosphate metabolism in Homo sapiens
Subsystem of reconC (resendislab/Modeling_Heterogeneity_Cancer_Metabolism_MICOM), a genome-scale metabolic model of Homo sapiens. It holds 5 reactions and 3 genes.

- H2O + 1-phosphatidyl-1D-myo-inositol 4,5-bisphosphate ⇌ phosphate + 1-phosphatidyl-1D-myo-inositol 5-phosphate(3-) + 5 H+ in the nucleus. RE1447 (EC 3.1.3.66), no gene assigned. PMID 11756679, 7556092, 7567999, 9295334, 9356448.
- H2O + 1-phosphatidyl-1D-myo-inositol 5-phosphate(3-) ⇌ 1-phosphatidyl-1D-myo-inositol(1-) + phosphate in the nucleus. RE1448 (EC 3.1.3.67), no gene assigned. PMID 7556092, 9367831.
- H2O + 1-phosphatidyl-1D-myo-inositol 3,5-bisphosphate(5-) ⇌ phosphate + 1-phosphatidyl-1D-myo-inositol 5-phosphate(3-) in the cytoplasm. RE3269 (EC 3.1.3.66), encoded by MTMR2 or MTMR3. PMID 7556092. Recin 1 had irreversible version - PI35P3P - GPR from PI35P3P was added - May 2011 IT
- H2O + 1-phosphatidyl-1D-myo-inositol 3-phosphate(3-) ⇌ phosphate + 1-phosphatidyl-1D-myo-inositol(1-) in the cytoplasm. RE3270, no gene assigned. PMID 7556092. IT - fixed proton
- H2O + 1-phosphatidyl-1D-myo-inositol(1-) ⇌ H+ + phosphatidate(2-) + myo-inositol in the cytoplasm. RE3273 (EC 3.1.4.4), encoded by PLD2. PMID 3135804.

Genes: MTMR2, MTMR3, PLD2